# De Novo Triacylglycerol Biosynthesis TG(16:0/15:0/20:4(5Z,8Z,11Z,14Z)) (SMP0017649, PW018524)

Organism: Homo sapiens
Category: Metabolite Pathway / Metabolic

## Summary
A triglyceride (TG, triacylglycerol, TAG, or triacylglyceride) is an ester derived from glycerol and three fatty acids. Triglycerides are the main constituents of body fat in humans and other animals, as well as vegetable fat. They are also present in the blood to enable the bidirectional transference of adipose fat and blood glucose from the liver, and are a major component of human skin oils. (Wikipedia) De novo biosynthesis of triglycerides is also known as the phosphatidic acid pathway, and it is mainly associated with the liver and adipose tissue. All membrane-localized enzymes are coloured dark green in the image. First, dihydroxyacetone phosphate (or glycerone phosphate) from glycolysis is used by the cytosolic enzyme glycerol-3-phosphate dehydrogenase [NAD(+)] to synthesize sn-glycerol 3-phosphate. Second, the mitochondrial outer membrane enzyme glycerol-3-phosphate acyltransferase esterifies an acyl-group to the sn-1 position of sn-glycerol 3-phosphate to form 1-acyl-sn-glycerol 3-phosphate (lysophosphatidic acid or LPA). The next three steps are localized to the endoplasmic reticulum membrane. The enzyme 1-acyl-sn-glycerol-3-phosphate acyltransferase converts LPA into phosphatidic acid (1,2-diacyl-sn-glycerol 3-phosphate) by esterifying an acyl-group to the sn-2 position of the glycerol backbone. Next, magnesium-dependent phosphatidate phosphatase catalyzes the conversion of phosphatidic acid into diacylglycerol. Last, the enzyme diacylglycerol O-acyltransferase synthesizes triacylglycerol from diacylglycerol and a fatty acyl-CoA.

## Steps
1. NADH + Dihydroxyacetone phosphate + Hydrogen Ion => NAD + Glycerol 3-phosphate; enzyme: Glycerol-3-phosphate dehydrogenase [NAD(+)], cytoplasmic (GPD1)
2. Palmityl-CoA + Glycerol 3-phosphate => Coenzyme A + LPA(16:0/0:0); enzyme: Glycerol-3-phosphate acyltransferase 1, mitochondrial (GPAM)
3. Pentadecanoyl-CoA + LPA(16:0/0:0) => Coenzyme A + PA(16:0/15:0); enzyme: 1-acyl-sn-glycerol-3-phosphate acyltransferase alpha (AGPAT1)
4. PA(16:0/15:0) + Water => DG(16:0/15:0/0:0) + Phosphate; enzyme: Phosphatidate phosphatase LPIN1 (LPIN1)
5. DG(16:0/15:0/0:0) + Arachidonyl-CoA => Coenzyme A + TG(16:0/15:0/20:4(5Z,8Z,11Z,14Z)); enzyme: Diacylglycerol O-acyltransferase 1 (DGAT1)

## Linked pathways
Glycolysis via Dihydroxyacetone phosphate

## Proteins
Glycerol-3-phosphate acyltransferase 1, mitochondrial (GPAM, Q9HCL2); Glycerol-3-phosphate dehydrogenase [NAD(+)], cytoplasmic (GPD1, P21695); 1-acyl-sn-glycerol-3-phosphate acyltransferase alpha (AGPAT1, Q99943); Diacylglycerol O-acyltransferase 1 (DGAT1, O75907); Phosphatidate phosphatase LPIN1 (LPIN1, Q14693)

## Metabolites
Arachidonyl-CoA; Coenzyme A; DG(16:0/15:0/0:0); Dihydroxyacetone phosphate; Glycerol 3-phosphate; Hydrogen Ion; LPA(16:0/0:0); NAD; NADH; PA(16:0/15:0); Palmityl-CoA; Pentadecanoyl-CoA; Phosphate; TG(16:0/15:0/20:4(5Z,8Z,11Z,14Z)); Water

## References
PMID 18238778, PMID 21873652, PMID 16214399, PMID 8944226, PMID 24549054, PMID 7772607, PMID 14702039, PMID 17974005